Reactions with no subsystem in an organism or community that the file does not name (part 24 of 42)
Subsystem of Prokaryote_Universal (emmamglass/reconstructor), a genome-scale metabolic model of an organism or community that the file does not name. It holds 10670 reactions.

reaction | equation | compartment | EC | gene rule | PMID
beta-D-galactosyl-(1->4)-L-rhamnose:phosphate 1-alpha-D-galactosyltransferase | Phosphate + 4-O-beta-D-galactopyranosyl-L-rhamnopyranose <-> D-Galactose 1-phosphate + alpha-L-Rhamnose | cytosol | 2.4.1.247 | - | -
Beta-D-Galactosyl-(1->4)-L-Rhamnose Phosphorylase | Phosphate + 4-O-beta-D-galactopyranosyl-L-rhamnopyranose <-> D-Galactose 1-phosphate + L-Rhamnose | cytosol | 2.4.1.247 | - | -
3-O-[alpha-L-Rha-(1->4)-[alpha-L-Rha-(1->2)]-beta-D-Glc]diosgenin (3-O-beta-D-Glc-diosgenin-forming) | 2 H2O + Dioscin <-> 2 L-Rhamnose + (25R)-3beta-(beta-D-Glucopyranosyloxy)spirost-5-ene | cytosol | 3.2.1.190 | - | -
rxn43409_c | H2O + ginsenoside Rg2 <-> L-Rhamnose + (20S)-ginsenoside Rh1 | cytosol | - | - | -
rxn45547_c | 2 H2O + 3-O-[alpha-L-Rha-(1->4)-[alpha-L-Rha-(1->2)]-beta-D-Glc]-diosgenin <-> 2 L-Rhamnose + 3-O-beta-D-glucosyl-diosgenin | cytosol | 3.2.1.190 | - | -
rxn47888_c | H2O + Ginsenoside Re <-> L-Rhamnose + Sanchinoside C1 | cytosol | - | - | -
rxn41594_c | H2O + 6-deoxy-alpha-L-mannopyranoside <-> beta-L-Rhamnose + Non-Rhamonsylated-Rhamnosyl-Acceptors | cytosol | 3.2.1.40 | - | -
rxn41673_c | H2O + Naringin <-> beta-L-Rhamnose + Prunin | cytosol | - | - | -
rxn46105_c | H2O + 6-deoxy-beta-L-mannopyranoside <-> beta-L-Rhamnose + Non-Rhamonsylated-Rhamnosyl-Acceptors | cytosol | 3.2.1.43 | - | -
rxn46354_c | H2O + Ciratin <-> beta-L-Rhamnose + hesperitin-7-O-beta-D-glucoside | cytosol | - | - | -
N-acetyl-D-glucosamine:oxygen 1-oxidoreductase | H2O + O2 + N-Acetyl-beta-D-glucosamine -> H2O2 + H+ + N-Acetyl-D-glucosaminate | cytosol | 1.1.3.29 | - | -
1-beta-Aspartyl-N-acetyl-D-glucosaminylamine L-asparaginohydrolase | H2O + N4-(Acetyl-beta-D-glucosaminyl)asparagine <-> L-Asparagine + N-Acetyl-beta-D-glucosamine | cytosol | 3.2.2.11 | - | -
L-Asparagine:hydroxylamine gamma-aspartyltransferase | H+ + L-Asparagine + Hydroxylamine <-> NH3 + L-Aspartylhydroxamate | cytosol | 2.3.2.7 | - | -
Asparaginyl-tRNA synthetase, cytoplasmic | ATP + L-Asparagine + tRNA <-> PPi + AMP + 2 H+ + Asn-tRNA(Asn) | cytosol | - | - | -
L-asparaginyl-tRNAasn hydrolase | H2O + Charged-ASN-tRNAs <-> L-Asparagine + ASN-tRNAs | cytosol | 3.1.1.29 | - | -
ATP:N-acetyl-D-glucosamine 1-phosphotransferase | ATP + N-Acetyl-beta-D-glucosamine <-> ADP + H+ + 2-acetamido-2-deoxy-1-O-phosphonato-alpha-D-glucopyranose | cytosol | 2.7.1.162 | - | -
ATP:N-acetyl-D-hexosamine 1-phosphotransferase | ATP + N-Acetyl-D-hexosamine <-> ADP + H+ + 2-acetamido-2-deoxy-1-O-phosphonato-alpha-D-glucopyranose | cytosol | 2.7.1.162 | - | -
N,N'-diacetylchitobiose:phosphate N-acetyl-D-glucosaminyltransferase | N-Acetyl-beta-D-glucosamine + 2-acetamido-2-deoxy-1-O-phosphonato-alpha-D-glucopyranose -> Phosphate + Chitobiose | cytosol | 2.4.1.280 | - | -
rxn45960_c | D-Mannose1-phosphate + Chitobiose -> Phosphate + Man1GlcNAc2 | cytosol | - | - | -
rxn48469_c | TTP + 2-acetamido-2-deoxy-1-O-phosphonato-alpha-D-glucopyranose <-> PPi + dTDP-N-acetyl-alpha-D-glucosamine | cytosol | - | - | -
[protein]-3-O-(N-acetyl-D-glucosaminyl)-L-serine N-acetylglucosaminyl hydrolase | H2O + [Protein]-3-O-(N-acetyl-D-glucosaminyl)-L-serine <-> N-Acetyl-beta-D-glucosamine + [Protein]-L-serine | cytosol | 3.2.1.169 | - | -
[protein]-3-O-(N-acetyl-D-glucosaminyl)-L-threonine N-acetylglucosaminyl hydrolase | H2O + [Protein]-3-O-(N-acetyl-D-glucosaminyl)-L-threonine <-> N-Acetyl-beta-D-glucosamine + [Protein]-L-threonine | cytosol | 3.2.1.169 | - | -
N-acetyl-beta-D-glucosamine 2-epimerase | N-acetyl-beta-D-mannosamine <-> N-Acetyl-beta-D-glucosamine | cytosol | 5.-.-.- | - | -
RXN0-5243 | H2O + 2-acetamido-2-deoxy-6-O-phosphonato-beta-D-glucopyranosyl-(1->4)-2-acetamido-2-deoxy-D-glucopyranose <-> N-Acetyl-D-glucosamine 6-phosphate + N-Acetyl-beta-D-glucosamine | cytosol | - | - | -
chitobiose-6-phosphate hydrolase | H2O + 2-acetamido-2-deoxy-6-O-phosphonato-beta-D-glucopyranosyl-(1->4)-2-acetamido-2-deoxy-D-glucopyranose <-> N-Acetyl-D-glucosamine + N-Acetyl-D-glucosamine 6-phosphate | cytosol | - | - | -
N-Acetyl-D-glucosamine(anhydrous)N-Acetylmuramyl beta -1,4-N-acetylglucosaminidase | H2O + N-Acetyl-D-glucosamine(anhydrous)N-Acetylmuramic acid <-> N-Acetyl-D-glucosamine + 1,6-anhydrous-N-Acetylmuramate | cytosol | - | - | -
ATP:N-acetyl-D-glucosamine 1-phosphotransferase | ATP + N-Acetyl-D-glucosamine <-> ADP + H+ + N-Acetyl-D-glucosamine1-phosphate | cytosol | 2.7.1.162 | - | -
N-acetyl-D-glucosamine 1-phosphatase (periplasm) | H2O + N-Acetyl-D-glucosamine1-phosphate -> Phosphate + N-Acetyl-D-glucosamine | cytosol | 3.1.3.10 | - | -
[protein]-3-O-(N-acetyl-D-glucosaminyl)-L-serine N-acetylglucosaminyl hydrolase | H2O + [Protein]-3-O-(N-acetyl-D-glucosaminyl)-L-serine <-> N-Acetyl-D-glucosamine + [Protein]-L-serine | cytosol | 3.2.1.169 | - | -
[protein]-3-O-(N-acetyl-D-glucosaminyl)-L-threonine N-acetylglucosaminyl hydrolase | H2O + [Protein]-3-O-(N-acetyl-D-glucosaminyl)-L-threonine <-> N-Acetyl-D-glucosamine + [Protein]-L-threonine | cytosol | 3.2.1.169 | - | -
Peptidoglycan Beta-N-Acetylmuramoylexohydrolase | H2O + O-[-2-acetamido-3-O-(D-1-carboxyethyl)-2-deoxy-beta-D-glucopyranosyl]-2-deoxy-D-glucose <-> N-Acetyl-D-glucosamine + N-Acetylmuramate | cytosol | 3.2.1.92 | - | -
rxn42787_c | H2O + Peptidoglycans <-> N-Acetyl-D-glucosamine + NAcMur-Peptide-Undecaprenols | cytosol | 3.2.1.17 | - | -
UDP-N-acetyl-D-glucosamine:N-acetylmuramoyl-pentapeptide-diphosphoundecaprenol 4-beta-N-acetylglucosaminlytransferase | UDP-N-acetylglucosamine + NAcMur-Peptide-Undecaprenols <-> UDP + NAcMur-Peptide-NAcGlc-Undecaprenols | cytosol | 2.4.1.227 | - | -
rxn44313_c | Peptidoglycan-dimer <-> NAcMur-Peptide-NAcGlc-Undecaprenols + GlcNAc-1-6-anhydro-MurNAc-pentapeptide | cytosol | - | - | -
rxn47485_c | H2O + GlcNAc-1-6-anhydro-MurNAc-pentapeptide <-> D-Alanine + CPD0-1176 | cytosol | - | - | -
tetrapeptide L,D-carboxypeptidase | H2O + L-alanine-D-glutamate-meso-2,6-diaminoheptanedioate-D-alanine <-> D-Alanine + L-alanine-D-glutamate-meso-2,6-diaminoheptanedioate | cytosol | - | - | -
Udp-N-Acetylmuramoyl-L-Alanyl-D-Glutamyl-6-Carboxy-L-Lysyl-D-Alanyl-D-Alanine Carboxypeptidase | H2O + UDP-N-acetylmuramoyl-L-Ala-D-gamma-Glu-6-carboxy-L-Lys-(D-Ala)2 <-> D-Alanine + UDP-N-acetylmuramoyl-L-Ala-D-gamma-Glu-6-carboxy-L-Lys-D-Ala | cytosol | 3.4.17.8 | - | -
rxn41270_c | H2O + Ac2-Lys-Ala-Ala <-> D-Alanine + Nalpha,Nepsilon-diacetyl-lysyl-D-alanine | cytosol | 3.4.16.4 | - | -
rxn41317_c | H2O + UDP-N-acetylmuramoyl-L-Ala-D-gamma-Glu-6-carboxy-L-Lys-D-Ala <-> D-Alanine + UDP-N-acetylmuramoyl-L-alanyl-D-gamma-glutamyl-meso-2-6-diaminopimelate | cytosol | - | - | -
rxn41831_c | H2O + N-acetyl-muramoyl-(L-alanyl-gamma-D-glutamyl-L-lysyl-D-alanyl-D-alanine) <-> D-Alanine + N-acetyl-muramoyl-(L-alanyl-gamma-D-glutamyl-L-lysyl-D-alanine) | cytosol | - | - | -
rxn42087_c | ATP + D-Alanine -> PPi + (D-alanyl)adenylate | cytosol | - | - | -
rxn44339_c | H2O + D-Alanine + (-)CH2H4folate <-> 2-Methylserine + H4PteGlun | cytosol | 2.1.2.7 | - | -
rxn44298_c | FADH2 + 16S rRNA uracil + (-)CH2H4folate <-> FAD + H4PteGlun + a 5-methyluracil54 in tRNA | cytosol | 2.1.1.74 | - | -
rxn44378_c | dTDP-4-amino-4,6-dideoxy-D-glucose + FORMYL-THF-GLU-N <-> H+ + H4PteGlun + dTDP-4-formamido-4,6-dideoxy-alpha-D-glucose | cytosol | - | - | -
rxn47501_c | H2O + NADP + FORMYL-THF-GLU-N <-> NADPH + CO2 + H+ + H4PteGlun | cytosol | 1.5.1.6 | - | -
[(2-GlcNAc)-Rib-ol-P]n-[Gro-P]m-beta-D-ManNAc-(1->4)-alpha-D-GlcNAc-P-peptidoglycan | H2O + Rbo-P-Teichoic-aureus-peptidoglycan <-> H+ + D-Alanine + 4-O-[2-O-(N-acetyl-glucosaminyl)-ribityl phosphate]n-(ribityl)-di-[(2R)-glycerophospho]-N-acetyl-beta-D-mannosaminyl-(1->4)-N-acetyl-alpha-D-glucosaminyl-[peptidoglycan] | cytosol | 3.1.1.103 | - | -
rxn45713_c | H2O + L-Ala-g-D-Glu-L-Lys-D-Ala-D-Ala) <-> D-Alanine + L-Ala-gamma-D-glu-L-Lys-D-Ala | cytosol | - | - | -
UDP-N-acetylmuramate:L-alanyl-gamma-D-glutamyl-meso-diaminopimelate ligase | ATP + UDP-MurNAc + L-alanine-D-glutamate-meso-2,6-diaminoheptanedioate <-> ADP + Phosphate + H+ + UDP-N-acetylmuramoyl-L-alanyl-D-gamma-glutamyl-meso-2-6-diaminopimelate | cytosol | - | - | -
anhydrous-N-Acetylmuramyl-tripeptide amidase | H2O + 1,6-anhydrous-N-Acetylmuramyl-tripeptide <-> 2 H+ + L-alanine-D-glutamate-meso-2,6-diaminoheptanedioate + 1,6-anhydrous-N-Acetylmuramate | cytosol | - | - | -
L-alanyl-gamma-D-glutamyl-meso-diaminopimelate hydrolase | H2O + L-alanine-D-glutamate-meso-2,6-diaminoheptanedioate <-> meso-2,6-Diaminopimelate + L-alanine-D-glutamate | cytosol | - | - | -
diaminopimelate dehydrogenase | NADP + meso-2,6-Diaminopimelate -> NADPH + NH3 + 2 H+ + tetrahydrodipicolinate | cytosol | - | - | -
UDP-N-glycolylmuramoyl-L-alanyl-D-glutamyl-meso-2,6-diaminopimelate synthetase | ATP + meso-2,6-Diaminopimelate + UDP-N-glycolylmuramoyl-L-alanyl-D-glutamate <-> ADP + Phosphate + H+ + UDP-N-glycolylmuramoyl-L-alanyl-D-gamma-glutamyl-meso-2,6-diaminopimelate | cytosol | - | - | -
Diaminopimelate Decarboxylase | H+ + meso-2,6-Diaminopimelate -> CO2 + Lysine | cytosol | 4.1.1.20 | - | -
rxn46375_c | H2O + Peptide-N-terminal-L-Ala-g-D-Glu-Lys <-> L-alanine-D-glutamate + Peptide-with-N-terminal-Lysine | cytosol | 3.4.14.13 | - | -
N-Acetyl-D-glucosamine(anhydrous)N-Acetylmuramyl-tripeptide amidase | H2O + N-Acetyl-D-glucosamine(anhydrous)N-Acetylmuramyl-tripeptide <-> L-alanine-D-glutamate-meso-2,6-diaminoheptanedioate + N-Acetyl-D-glucosamine(anhydrous)N-Acetylmuramic acid | cytosol | - | - | -
anhydrous-N-Acetylmuramyl-tetrapeptide amidase | H2O + 1,6-anhydrous-N-Acetylmuramyl-tetrapeptide <-> 2 H+ + L-alanine-D-glutamate-meso-2,6-diaminoheptanedioate-D-alanine + 1,6-anhydrous-N-Acetylmuramate | cytosol | - | - | -
UDP-N-acetylmuramate:L-alanyl-gamma-D-glutamyl-meso-diaminopimelate-D-alanine ligase | ATP + UDP-MurNAc + L-alanine-D-glutamate-meso-2,6-diaminoheptanedioate-D-alanine <-> ADP + Phosphate + H+ + UDP-N-acetylmuramoyl-L-alanyl-D-gamma-glutamyl-meso-2,6-diaminopimelate-D-alanine | cytosol | - | - | -
1,6-anhydrous-N-Acetylmuramate kinase | H2O + ATP + 1,6-anhydrous-N-Acetylmuramate <-> ADP + H+ + MurNAc 6-phosphate | cytosol | - | - | -
UDP-N-acetyl-D-glucosamine:protein-O-beta-N-acetyl-D-glucosaminyl transferase | UDP-N-acetylglucosamine + [Protein]-L-threonine <-> UDP + [Protein]-3-O-(N-acetyl-D-glucosaminyl)-L-threonine | cytosol | 2.4.1.255 | - | -
FAD:protein riboflavin-5'-phosphate transferase | FAD + [Protein]-L-threonine <-> AMP + 2 H+ + [Protein]-FMN-L-Threonine | cytosol | 2.7.1.180 | - | -
UDP-N-acetyl-D-glucosamine:protein-O-beta-N-acetyl-D-glucosaminyl transferase | UDP-N-acetylglucosamine + [Protein]-L-serine <-> UDP + [Protein]-3-O-(N-acetyl-D-glucosaminyl)-L-serine | cytosol | 2.4.1.255 | - | -
[Protein]-L-Serine Epimerase | [Protein]-L-serine <-> [Protein]-D-serine | cytosol | - | - | -
[Protein]-L-serine epimerase | Protein serine <-> [Protein]-D-serine | cytosol | 5.1.1.16 | - | -
Utp-Monosaccharide-1-Phosphate Uridylyltransferase | UTP + N-Acetyl-D-glucosamine1-phosphate <-> PPi + UDP-N-acetyl-D-mannosamine | cytosol | 2.7.7.64 | - | -
UDP-N-acetyl-mannosamine aminase | NH3 + UDP-N-acetyl-D-mannosamine <-> H+ + UDP-N-acetyl-D-mannosamine-3-N | cytosol | - | - | -
UDP-N-acetyl-mannosamine-3-N dehydrogenase | UDP-N-acetyl-D-mannosamine-3-N <-> H+ + UDP-N-acetyl-D-mannosamine (2NAc3N) acid | cytosol | - | - | -
UDP-N-acetyl-mannosamine (2NAc3N) acid (CH3C=NH) addase | UDP-N-acetyl-D-mannosamine (2NAc3N) acid <-> UDP-N-acetyl-D-mannosamine (2NAc(CH3C=NH)) acid | cytosol | - | - | -
Oligoglycosylglucosylceramide glycohydrolase | H2O + Oligoglycosylglucosylceramide <-> Ceramide + Oligoglycosylglucose | cytosol | 3.2.1.123 | - | -
rxn47596_c | H2O + 2-(acetylamino)-2-deoxy-3-O-(4-deoxy-2-O-sulfonato-alpha-L-threo-hex-4-enopyranuronosyl)-beta-D-galactopyranose <-> N-acetyl-D-galactosamine + 4-deoxy-2-O-sulfonato-L-threo-hex-5-ulosuronate | cytosol | - | - | -
N-carbamoyl-L-amino acid amidohydrolase | H2O + 2 H+ + N-Carbamoyl-L-amino acid <-> CO2 + NH3 + L-Amino acid | cytosol | 3.5.1.87 | - | -
L-amino acid:L-amino acid ligase (ADP-forming) | ATP + 2 L-Amino acid <-> ADP + Phosphate + H+ + L-Aminoacyl-L-amino acid | cytosol | 6.3.2.28 | - | -
(R)-2-hydroxycarboxylate:NADP+ oxidoreductase | NADP + (R)-2-Hydroxyacid <-> NADPH + H+ + 2-Oxo acid | cytosol | - | - | -
amino-acid,NADPH:oxygen oxidoreductase (N-hydroxylating,decarboxylating) | 2 NADPH + 2 O2 + 2 H+ + Amino acid <-> 3 H2O + 2 NADP + CO2 + Aldoxime | cytosol | 1.14.13.- | - | -
Acetaldehyde oxime hydro-lyase | Aldoxime <-> H2O + R-CN | cytosol | 4.99.1.5 | - | -
Monocarboxylic acid amide hydro-lyase | Monocarboxylic acid amide <-> H2O + R-CN | cytosol | 4.2.1.84 | - | -
rxn06553 | CO2 + Aldoxime <-> H+ + 2-Oxoacid oxime | cytosol | 1.14.13.- | - | -
rxn45920_c | H2O + N-Substituted-Aminoacyl-tRNA <-> H+ + N-Substituted-Amino-Acids + an uncharged tRNA | cytosol | - | - | -
rxn44231_c | H2O + Cathepsin-X-Substrates <-> L-Amino-Acids + C-terminal proteinogenic amino-acid residue | cytosol | 3.4.18.1 | - | -
rxn44748_c | H2O + Jasmonoyl-Amino-Acid-Conjugates <-> Jasmonic-Acids + L-Amino-Acids | cytosol | - | - | -
rxn48210_c | ATP + Jasmonic-Acids + L-Amino-Acids <-> PPi + AMP + 2 H+ + Jasmonoyl-Amino-Acid-Conjugates | cytosol | - | - | -
rxn45460_c | H2O + 2 H+ + N-Carbamoyl-L-Amino-Acids <-> CO2 + NH3 + L-Amino-Acids | cytosol | 3.5.1.87 | - | -
rxn47741_c | H2O + Carboxypeptidase-A-Substrates <-> L-Amino-Acids + C-terminal proteinogenic amino-acid residue | cytosol | 3.4.17.1 | - | -
rxn40535_c | H2O + General-Protein-Substrates <-> H+ + 2 C-terminal proteinogenic amino-acid residue | cytosol | 3.4.21.10, 3.4.21.100, 3.4.21.102 | - | -
rxn40944_c | H2O + Collagens <-> H+ + 2 C-terminal proteinogenic amino-acid residue | cytosol | 3.4.24.3, 3.4.24.7 | - | -
rxn41093_c | H2O + O-Sialoglycoproteins <-> H+ + 2 C-terminal proteinogenic amino-acid residue | cytosol | 3.4.24.57 | - | -
rxn41306_c | H2O + Brachyurin-Substrates <-> H+ + 2 C-terminal proteinogenic amino-acid residue | cytosol | 3.4.21.101, 3.4.21.32, 3.4.22.52 | - | -
rxn41622_c | H2O + Dipeptidyl-Peptidase-II-Substrates <-> H+ + DIPEPTIDES + C-terminal proteinogenic amino-acid residue | cytosol | 3.4.14.2 | - | -
Dipeptidyl Tetrapeptide Hydrolase | H2O + Tetrapeptides <-> 2 DIPEPTIDES | cytosol | 3.4.14.6 | - | -
rxn41704_c | H2O + Dipeptidyl-Peptidase-I-Substrates <-> H+ + DIPEPTIDES + C-terminal proteinogenic amino-acid residue | cytosol | 3.4.14.1 | - | -
rxn41795_c | H2O + Dipeptidyl-Peptidase-IV-Substrates <-> H+ + DIPEPTIDES + C-terminal proteinogenic amino-acid residue | cytosol | 3.4.14.5 | - | -
rxn43613_c | H2O + Peptidyl-Dipeptidase-A-Substrates <-> DIPEPTIDES + C-terminal proteinogenic amino-acid residue | cytosol | 3.4.15.1 | - | -
rxn45974_c | H2O + Peptidyl-Dipeptidase-Dcp-Substrates <-> DIPEPTIDES + C-terminal proteinogenic amino-acid residue | cytosol | 3.4.15.5 | - | -
rxn47551_c | H2O + DIPEPTIDES <-> 2 alpha-Amino acid | cytosol | 3.4.13.17 | - | -
rxn43306_c | H2O + Peptide-with-penultimate-Glycine <-> alpha-Amino acid + C-terminal L-amino acid-glycine residue | cytosol | 3.4.17.4 | - | -
rxn48407_c | H2O + Peptidyl-Dipeptidase-B-Substrates <-> DIPEPTIDES + C-terminal proteinogenic amino-acid residue | cytosol | 3.4.15.4 | - | -
rxn42094_c | H2O + Protein-C-terminal-L-Arginine <-> L-Arginine + C-terminal proteinogenic amino-acid residue | cytosol | 3.4.16.6, 3.4.17.10, 3.4.17.12 | - | -
L-arginine,NADH:oxygen oxidoreductase (nitric-oxide-forming) | 3 NADH + 4 O2 + 2 L-Arginine + H+ -> 4 H2O + 3 NAD + 2 Citrulline + 2 NO | cytosol | - | - | -
rxn40008_c | NADH + O2 + L-Arginine + H+ -> H2O + NAD + N-(omega)-Hydroxyarginine | cytosol | - | - | -
N(omega)-hydroxy-L-arginine amidinohydrolase | H2O + N-(omega)-Hydroxyarginine -> Ornithine + Hydroxyurea | cytosol | 3.5.3.25 | - | -
rxn42487_c | H2O + Dipeptides-With-C-Terminal-Ornithine <-> Ornithine + Amino-Acids-20 | cytosol | 3.4.13.4 | - | -
rxn43222_c | H2O + Carboxypeptidase-Taq-Substrates <-> Amino-Acids-20 + C-terminal proteinogenic amino-acid residue | cytosol | 3.4.17.19 | - | -
rxn43614_c | H2O + Exoaminopeptidase-Substrates <-> H+ + Amino-Acids-20 + C-terminal proteinogenic amino-acid residue | cytosol | - | - | -
rxn43735_c | H2O + Membrane-PX-Carboxypeptidase-Substrates <-> Amino-Acids-20 + Protein-With-C-Terminal-Pro | cytosol | 3.4.17.16 | - | -
rxn44452_c | H2O + Carboxypeptidase-T-Substrates <-> Amino-Acids-20 + C-terminal proteinogenic amino-acid residue | cytosol | 3.4.17.18 | - | -
Aminoacylproline aminopeptidase | H2O + Protein-With-N-Terminal-X-Pro <-> Amino-Acids-20 + Protein-With-N-Terminal-Pro | cytosol | 3.4.11.1, 3.4.11.9 | - | -
rxn45373_c | H2O + Protein-With-N-Terminal-X-Trp <-> Amino-Acids-20 + L-tryptophanyl-L-amino acid-[protein] | cytosol | 3.4.11.16 | - | -
rxn45900_c | H2O + Aminopeptidase-Substrates <-> H+ + Amino-Acids-20 + C-terminal proteinogenic amino-acid residue | cytosol | - | - | -
rxn45988_c | H2O + Lysosomal-PX-Carboxypeptidase-Substrates <-> Amino-Acids-20 + Protein-With-C-Terminal-Pro | cytosol | 3.4.16.2 | - | -
rxn46042_c | H2O + Dipeptides-With-C-Terminal-Arg <-> L-Arginine + Amino-Acids-20 | cytosol | - | - | -
rxn46505_c | ATP + L-Arginine + Amino-Acids-20 <-> ADP + Phosphate + H+ + CPD-17546 | cytosol | 6.3.2.48 | - | -
rxn47661_c | H2O + N-terminal L-arginyl-L-alpha-amino acid residue <-> L-Arginine + N-Terminal amino acid | cytosol | - | - | -
rxn46679_c | H2O + Peptide-containing-Lysine <-> N-Terminal amino acid + Peptide-with-C-terminal-Lysine | cytosol | 3.4.22.47 | - | -
rxn48290_c | H2O + Carboxypeptidase-C-Substrates <-> Amino-Acids-20 + C-terminal proteinogenic amino-acid residue | cytosol | 3.4.16.5 | - | -
rxn42490_c | H2O + Tripeptidyl-Peptidase-II-Substrates <-> H+ + L-amino acid tripeptide zwitterion + C-terminal proteinogenic amino-acid residue | cytosol | 3.4.14.10 | - | -
rxn42690_c | H2O + Tripeptidyl-Peptidase-I-Substrates <-> H+ + L-amino acid tripeptide zwitterion + C-terminal proteinogenic amino-acid residue | cytosol | 3.4.14.9 | - | -
rxn45633_c | H2O + Farnesylated-CAAX-proteins <-> PROTEIN-C-TERMINAL-S-ETC-CYSTEINE + L-amino acid tripeptide zwitterion | cytosol | 3.4.24.84 | - | -
rxn42514_c | H2O + Caspase-8-Substrates <-> H+ + C-terminal proteinogenic amino-acid residue + Peptide-with-C-terminal-Aspartate | cytosol | 3.4.22.61 | - | -
rxn42516_c | H2O + Caspase-6-Substrates <-> H+ + C-terminal proteinogenic amino-acid residue + Peptide-with-C-terminal-Aspartate | cytosol | 3.4.22.59 | - | -
rxn43166_c | H2O + Factor-VIIIa <-> H+ + 2 C-terminal proteinogenic amino-acid residue | cytosol | 3.4.21.69 | - | -
rxn43252_c | H2O + Factor-Va <-> H+ + 2 C-terminal proteinogenic amino-acid residue | cytosol | - | - | -
rxn45688_c | H2O + Proteins-Basic-C-terminal-Amino-Acids <-> Basic-Amino-Acids + C-terminal proteinogenic amino-acid residue | cytosol | 3.4.17.3 | - | -
rxn46606_c | H2O + Caspase-7-Substrates <-> H+ + C-terminal proteinogenic amino-acid residue + Peptide-with-C-terminal-Aspartate | cytosol | 3.4.22.60 | - | -
rxn47420_c | H2O + Carboxypeptidase-A2-Substrates <-> Aromatic-Amino-Acids + C-terminal proteinogenic amino-acid residue | cytosol | 3.4.17.15 | - | -
rxn47708_c | H2O + Insulin-B-chains <-> H+ + 2 C-terminal proteinogenic amino-acid residue | cytosol | - | - | -
rxn41835_c | H2O + Protein-with-Pro-Pro-bond <-> Protein-With-C-Terminal-Pro + Protein-With-N-Terminal-Pro | cytosol | 3.4.24.89 | - | -
6-hydroxymethyl-dihydropterin pyrophosphokinase | ATP + 6-hydroxymethyl dihydropterin <-> AMP + 2 H+ + 2-Amino-4-hydroxy-6-hydroxymethyl-7-8-dihydropteridinediphosphate | cytosol | - | - | -
(7,8-dihydropterin-6-yl)methyl diphosphate:4-(beta-D-ribofuranosyl)aniline 5'-phosphate 6-hydroxymethyl-7,8-dihydropterintransferase | 2-Amino-4-hydroxy-6-hydroxymethyl-7-8-dihydropteridinediphosphate + (1S)-1-(4-aminophenyl)-1,4-anhydro-5-O-phosphonato-D-ribitol -> PPi + (1S)-1-(4-{[(2-amino-4-oxo-3,4,7,8-tetrahydropteridin-6-yl)methyl]amino}phenyl)-1,4-anhydro-5-O-phosphonato-D-ribitol | cytosol | 2.5.1.105 | - | -
hydroxymethylpyrimidine kinase (GTP) | GTP + Toxopyrimidine <-> GDP + H+ + 4-Amino-5-phosphomethyl-2-methylpyrimidine | cytosol | - | - | -
hydroxymethylpyrimidine kinase (UTP) | UTP + Toxopyrimidine <-> UDP + H+ + 4-Amino-5-phosphomethyl-2-methylpyrimidine | cytosol | - | - | -
4-hydroxy-3-methylbut-2-enyl diphosphate reductase | H2O + NADP + H+ + Isopentenyldiphosphate <-> NADPH + (E)-4-hydroxy-3-methylbut 2-en-1-yl diphosphate | cytosol | 1.17.1.2 | - | -
4-hydroxy-3-methylbut-2-enyl diphosphate reductase | H2O + NAD + H+ + Isopentenyldiphosphate <-> NADH + (E)-4-hydroxy-3-methylbut 2-en-1-yl diphosphate | cytosol | 1.17.1.2 | - | -
4-hydroxy-3-methylbut-2-enyl diphosphate reductase | H2O + NADP + H+ + Isopentenyldiphosphate <-> NADPH + (E)-4-hydroxy-3-methylbut 2-en-1-yl diphosphate | cytosol | 1.17.1.2 | - | -
4-hydroxy-3-methylbut-2-enyl diphosphate reductase | H2O + NAD + H+ + Isopentenyldiphosphate <-> NADH + (E)-4-hydroxy-3-methylbut 2-en-1-yl diphosphate | cytosol | 1.17.1.2 | - | -
rxn45531_c | H2O + Formyl-methanofurans <-> Formate + Methanofurans | cytosol | - | - | -
Formyl-L-Methionyl Peptide Amidohydrolase | H2O + (2S)-2-(formylamino)-4-(methylthio)butanoyl <-> Formate + (2S)-2-ammonio-4-(methylsulfanyl)butanoyl | cytosol | 3.5.1.88, EC-3.5.1.88 | - | -
rxn42225_c | Acetyl-CoA + (2S)-2-ammonio-4-(methylsulfanyl)butanoyl <-> CoA + H+ + Ac-Met residue | cytosol | 2.3.1.259 | - | -
L-amino acid ligase (ser-trp) | ATP + L-Serine + L-Tryptophan <-> ADP + Phosphate + H+ + Ser-Trp | cytosol | - | - | -
L Tryptophan Nadph Oxygen Oxidoreductase N Hydroxylating Decarboxylating | NADPH + O2 + L-Tryptophan <-> H2O + NADP + CO2 + H+ + Indole-3-acetaldoxime | cytosol | 1.14.13.- | - | -
S-Adenosyl-L-methionine:L-tryptophan 2-C-methyltransferase | S-Adenosyl-L-methionine + L-Tryptophan -> S-Adenosyl-homocysteine + H+ + (2S)-2-azaniumyl-3-(2-methyl-1H-indol-3-yl)propanoate | cytosol | 2.1.1.106 | - | -
Dimethylallyl-Diphosphate:L-Tryptophan 7-Dimethylallyltransferase | L-Tryptophan + DMAPP -> PPi + H+ + (2S)-2-ammonio-3-[7-(3-methylbut-2-en-1-yl)-1H-indol-3-yl]propanoate | cytosol | 2.5.1.80 | - | -
RXN-10433 | ATP + L-Tryptophan + Indoleacetate -> PPi + AMP + 2 H+ + (indol-3-yl)acetyl-L-tryptophan | cytosol | 6.3.-.- | - | -
Tryptophan Synthase (Indoleglycerol Phosphate) | L-Serine + C'-(3-Indolyl)-glycerol 3-phosphate <-> H2O + L-Tryptophan + H+ + Glyceraldehyde3-phosphate | cytosol | 4.2.1.20 | - | -
L-tryptophan,NADPH:oxygen oxidoreductase (N-hydroxylating, decarboxylating) | NADPH + O2 + L-Tryptophan -> H2O + NADP + CO2 + H+ + 3-Indoleacetaldoxime | cytosol | 1.14.13.- | - | -
L-serine hydrolyase | L-Serine + C'-(3-Indolyl)-glycerol 3-phosphate <-> H2O + L-Tryptophan + H+ + Glyceraldehyde3-phosphate | cytosol | 4.2.1.20 | - | -
rxn45639_c | ATP + L-Tryptophan <-> PPi + (L-tryptophanyl)adenylate | cytosol | - | - | -
rxn46130_c | L-Tryptophan -> NH3 + (2E)-3-(1H-indol-3-yl)prop-2-enoate | cytosol | 4.3.1.31 | - | -
Tryptophan Synthase (Indoleglycerol Phosphate) | C'-(3-Indolyl)-glycerol 3-phosphate <-> H+ + Glyceraldehyde3-phosphate + indol | cytosol | 4.2.1.20 | - | -
1.2.1.13-RXN | NADP + Phosphate + Glyceraldehyde3-phosphate <-> NADPH + 2 H+ + DPG | cytosol | 1.2.1.13- | - | -
GAPOXNPHOSPHN-RXN | NAD + Phosphate + Glyceraldehyde3-phosphate <-> NADH + 2 H+ + DPG | cytosol | - | - | -
PHOSGLYPHOS-RXN | ADP + H+ + DPG <-> ATP + 3-Phosphoglycerate | cytosol | - | - | -
Glucosyl-3-Phosphoglycerate Synthase | 3-Phosphoglycerate + NDP-alpha-D-glucoses <-> (2R)-2-(alpha-D-Glucopyranosyloxy)-3-(phosphonooxy)propanoate + Nucleoside-Diphosphates | cytosol | 2.4.1.266 | - | -
GDP-mannose:2-O-(alpha-D-glucosyl)-3-phospho-D-glycerate 2-O-alpha-D-mannosyltransferase | GDP-mannose + (2R)-2-(alpha-D-Glucopyranosyloxy)-3-(phosphonooxy)propanoate <-> GDP + (2R)-2-O-[alpha-D-mannopyranosyl-(1->2)-alpha-D-glucopyranosyl]-3-phospho-glycerate | cytosol | 2.4.1.270 | - | -
Guanosine Triphosphate-Adenylate Kinase | AMP + H+ + Nucleoside-Triphosphates <-> ADP + Nucleoside-Diphosphates | cytosol | 2.7.4.10 | - | -
Ndpase | H2O + Nucleoside-Diphosphates <-> Phosphate + 2 H+ + Nucleoside-Monophosphates | cytosol | 3.6.1.6 | - | -
Nucleoside-Triphosphate Pyrophosphatase | H2O + Nucleoside-Triphosphates <-> PPi + 2 H+ + Nucleoside-Monophosphates | cytosol | 3.6.1.19 | - | -
Nmp-Kinase | ATP + H+ + Nucleoside-Monophosphates <-> ADP + Nucleoside-Diphosphates | cytosol | 2.7.4.4 | - | -
Nucleoside Triphosphate Phosphohydrolase | H2O + Nucleoside-Triphosphates <-> Phosphate + H+ + Nucleoside-Diphosphates | cytosol | 3.6.1.15 | - | -
NUCLEOSIDE-TRIPHOSPHATASE-RXN | H2O + Nucleoside-Triphosphates <-> Phosphate + H+ + Nucleoside-Diphosphates | cytosol | 3.6.1.15 | - | -
NUCLEOSIDE-TRIPHOSPHATASE-RXN | H2O + Nucleoside-Triphosphates <-> Phosphate + H+ + Nucleoside-Diphosphates | cytosol | 3.6.1.15 | - | -
NUCLEOSIDE-TRIPHOSPHATASE-RXN | H2O + Nucleoside-Triphosphates <-> Phosphate + H+ + Nucleoside-Diphosphates | cytosol | 3.6.1.15 | - | -
NUCLEOSIDE-TRIPHOSPHATASE-RXN | H2O + Nucleoside-Triphosphates <-> Phosphate + H+ + Nucleoside-Diphosphates | cytosol | 3.6.1.15 | - | -
NUCLEOSIDE-TRIPHOSPHATASE-RXN | H2O + Nucleoside-Triphosphates <-> Phosphate + H+ + Nucleoside-Diphosphates | cytosol | 3.6.1.15 | - | -
NUCLEOSIDE-TRIPHOSPHATASE-RXN | H2O + Nucleoside-Triphosphates <-> Phosphate + H+ + Nucleoside-Diphosphates | cytosol | 3.6.1.15 | - | -
NUCLEOSIDE-TRIPHOSPHATASE-RXN | H2O + Nucleoside-Triphosphates <-> Phosphate + H+ + Nucleoside-Diphosphates | cytosol | 3.6.1.15 | - | -
rxn48168_c | ATP + Nucleoside-Diphosphates <-> ADP + Nucleoside-Triphosphates | cytosol | - | - | -
Nucleoside Diphosphohexose Pyrophosphorylase | Alpha-D-aldose-1-phosphates + Nucleoside-Triphosphates <-> PPi + NDP-hexose | cytosol | 2.7.7.28 | - | -
Gentamycin 2''-Nucleotidyltransferase | Gentamycins + Nucleoside-Triphosphates <-> PPi + H+ + 2-NUCLEOTIDYLGENTAMICIN | cytosol | 2.7.7.46 | - | -
glucose-1-phosphate nucleotidyltransferase | Glucose-1-phosphate + Nucleoside-Triphosphates <-> PPi + NDP-alpha-D-glucoses | cytosol | 2.7.7.- | - | -
NDP-alpha-D-glucose 4,6-dehydratase | NDP-alpha-D-glucoses <-> H2O + an NDP-4-dehydro-6-deoxy-alpha-D-glucose | cytosol | 4.2.1.- | - | -
rxn46388_c | 2 H2O + Nucleoside-Triphosphates <-> 2 Phosphate + 3 H+ + Nucleoside-Monophosphates | cytosol | - | - | -
rxn44457_c | H2O + Nucleoside-Monophosphates <-> Phosphate + Nucleosides | cytosol | - | - | -
rxn42410_c | H2O + 3-Prime-Nucleoside-Monophosphates <-> Phosphate + Nucleosides | cytosol | 3.1.3.31 | - | -
rxn45068_c | Deoxy-Ribonucleosides + 3-Prime-Nucleoside-Monophosphates <-> Deoxy-Ribonucleoside-Monophosphates + Nucleosides | cytosol | 2.7.1.77 | - | -
ATP:deoxynucleoside 5'-phosphotransferase | ATP + Deoxy-Ribonucleosides <-> ADP + H+ + Deoxy-Ribonucleoside-Monophosphates | cytosol | 2.7.1.145 | - | -
Deoxyribonucleoside Monophosphokinase | ATP + H+ + Deoxy-Ribonucleoside-Monophosphates <-> ADP + 2'-deoxyribonucleoside diphosphate | cytosol | 2.7.4.13 | - | -
RXN0-3741 | H2O + Deoxy-Ribonucleoside-Monophosphates <-> Phosphate + Deoxy-Ribonucleosides | cytosol | 3.1.3.-, 3.1.3.89 | - | -
3'-deoxynucleotidase | H2O + Deoxynucleoside 3'-phosphate <-> Phosphate + Deoxy-Ribonucleosides | cytosol | 3.1.3.34 | - | -
rxn45178_c | Deoxy-Ribonucleosides + Nucleoside-Monophosphates <-> Deoxy-Ribonucleoside-Monophosphates + Nucleosides | cytosol | - | - | -
rxn46371_c | H2O + Nucleoside-3-5-bisphosphate <-> Phosphate + Nucleoside-Monophosphates | cytosol | 3.1.3.97 | - | -
rxn47479_c | H2O + Cyclic-3-5-Nucleoside-Monophosphates <-> H+ + Nucleoside-Monophosphates | cytosol | 3.1.4.17 | - | -
rxn41589_c | 1,3-Bisphospho-D-glycerate + -His- <-> H+ + 3-Phosphoglycerate + Hpr-pi-phospho-L-histidines | cytosol | - | - | -
rxn42033_c | Glycerone + Hpr-pi-phospho-L-histidines <-> Glycerone-phosphate + PTSH-MONOMER | cytosol | - | - | -
rxn42184_c | Sedoheptulose 1-phosphate <-> Glycerone-phosphate + D-Erythrose | cytosol | 4.1.2.13 | - | -
rxn43686_c | 2-Phospho-D-glycerate + Hpr-pi-phospho-L-histidines <-> DPG + -His- | cytosol | - | - | -
ATP:protein-L-histidine N-tele-phosphotransferase | ATP + -His- <-> ADP + H+ + Protein-N-Phosphohistidine | cytosol | 2.7.13.2 | - | -
Envz | ATP + -His- <-> ADP + H+ + N(tele)-phospho-L-histidine residue | cytosol | 2.7.13.2, 2.7.13.3 | - | -
2.7.13.3-RXN | ATP + -His- <-> ADP + H+ + N(tele)-phospho-L-histidine residue | cytosol | 2.7.13.2, 2.7.13.3 | - | -
2.7.13.3-RXN | ATP + -His- <-> ADP + H+ + N(tele)-phospho-L-histidine residue | cytosol | 2.7.13.2, 2.7.13.3 | - | -
rxn43516_c | H2O + N(tele)-phospho-L-histidine residue <-> Phosphate + -His- | cytosol | 3.9.1.3 | - | -
rxn41220_c | GTP + -His- <-> PPi + H+ + RNA-Ligase-L-histidine-guanylate | cytosol | - | - | -
rxn47538_c | H+ + 3'-phosphate-terminated RNA + RNA-Ligase-L-histidine-guanylate <-> -His- + RNA-with-3-prime-pp-5-prime-G-cap | cytosol | - | - | -
rxn41753_c | ATP + -His- <-> PPi + H+ + RNA-3-prime-P-cyclase-L-His-adenylate | cytosol | - | - | -
rxn42472_c | H+ + 3'-phosphate-terminated RNA + RNA-3-prime-P-cyclase-L-His-adenylate <-> -His- + RNA-with-3-prime-pp-5-prime-A-cap | cytosol | - | - | -
rxn43665_c | 2 ATP + 2 -His- + Reduced-Flavoproteins + 2 CPD-20918 <-> 3 H+ + 2 Triphosphate + 4 RH + Oxidized-Flavoproteins + 2 Holo-Base-off-His-on-Enzymes | cytosol | - | - | -
Polyphosphate Kinase | ATP + PPi <-> ADP + Triphosphate | cytosol | 2.7.4.1 | - | -
Triphosphate phosphohydrolase | H2O + Triphosphate <-> Phosphate + PPi + H+ | cytosol | 3.6.1.1, 3.6.1.25 | - | -
Trimetaphosphate hydrolase | H2O + Trimetaphosphate <-> H+ + Triphosphate | cytosol | 3.6.1.2 | - | -
Nucleoside triphosphate tripolyhydrolase | H2O + GTP <-> H+ + Guanosine + Triphosphate | cytosol | 3.1.5.1 | - | -
RXN0-366 | H2O + Guanosine <-> Guanine + Ribose | cytosol | - | - | -
tRNA-guanine:queuine tRNA-ribosyltransferase | Base Q + tRNA guanine <-> Guanine + tRNA queuine | cytosol | 2.4.2.29 | - | -
tRNA-guanosine34:7-aminomethyl-7-carbaguanine tRNA-D-ribosyltransferase | tRNA guanine + (2-amino-4-oxo-4,7-dihydro-3H-pyrrolo[2,3-d]pyrimidin-5-yl)methanaminium <-> Guanine + tRNA 7-aminomethyl-7-carbaguanine | cytosol | - | - | -
Ribokinase | ATP + Ribose <-> ADP + H+ + ribose-5-phosphate | cytosol | 2.7.1.15 | - | -
3,4 Dihydroxy-2-butanone-4-phosphate synthase | ribose-5-phosphate -> Formate + H+ + 3-4-dihydroxy-2-butanone4-phosphate | cytosol | - | - | -
Riboflavin Synthase | 3-4-dihydroxy-2-butanone4-phosphate + 4-(1-D-Ribitylamino)-5-aminouracil <-> 2 H2O + Phosphate + H+ + 6-7-Dimethyl-8--1-D-ribityllumazine | cytosol | 2.5.1.9 | - | -
riboflavin synthase | H+ + 2 6-7-Dimethyl-8--1-D-ribityllumazine <-> Riboflavin + 4-(1-D-Ribitylamino)-5-aminouracil | cytosol | 2.5.1.9 | - | -
riboflavin synthase | H+ + 2 6-7-Dimethyl-8--1-D-ribityllumazine <-> Riboflavin + 4-(1-D-Ribitylamino)-5-aminouracil | cytosol | 2.5.1.9 | - | -
Pyrimidine Phosphatase | H2O + 5-Amino-6--5-phosphoribitylaminouracil <-> Phosphate + 4-(1-D-Ribitylamino)-5-aminouracil | cytosol | - | - | -
5-Amino-6-(1-D-ribitylamino)uracil synthase | H2O + 5-Amino-6--5-phosphoribitylaminouracil <-> Phosphate + 4-(1-D-Ribitylamino)-5-aminouracil | cytosol | - | - | -
6,7-Dimethyl-8-(1-D-ribityl)lumazine:6,7-dimethyl-8-(1-D-ribityl) lumazine 2,3-butanediyltransferase | 3-4-dihydroxy-2-butanone4-phosphate + 4-(1-D-Ribitylamino)-5-aminouracil <-> 2 H2O + Phosphate + H+ + 6-7-Dimethyl-8--1-D-ribityllumazine | cytosol | 2.5.1.9 | - | -
LUMAZINESYN-RXN | O2 + Phosphate + 5 H+ + 6-7-Dimethyl-8--1-D-ribityllumazine -> 4--1-D-Ribitylamino-5-aminouracil + 3-4-dihydroxy-2-butanone4-phosphate | cytosol | - | - | -
1TRANSKETO-RXN | ribose-5-phosphate + L-Xylulose 5-phosphate <-> Glyceraldehyde3-phosphate + Sedoheptulose7-phosphate | cytosol | 2.2.1.1 | - | -
Transketolase | D-Erythrose4-phosphate + L-Xylulose 5-phosphate <-> Glyceraldehyde3-phosphate + 6-O-phosphonato-beta-D-fructofuranose | cytosol | 2.2.1.1 | - | -
Transketolase | ribose-5-phosphate + L-Xylulose 5-phosphate <-> Glyceraldehyde3-phosphate + Sedoheptulose7-phosphate | cytosol | 2.2.1.1 | - | -
Triose Kinase | ATP + Glycerose <-> ADP + H+ + Glyceraldehyde3-phosphate | cytosol | 2.7.1.28 | - | -
D-glyceraldehyde-3-phosphate lyase | C'-(3-Indolyl)-glycerol 3-phosphate <-> H+ + Glyceraldehyde3-phosphate + indol | cytosol | 4.2.1.20 | - | -
rxn42840_c | H2O + Glyceraldehyde3-phosphate <-> Phosphate + D-Glyceraldehyde | cytosol | - | - | -
rxn01681 | O2 + 2 H+ + indol -> H2O + Indoxyl | cytosol | 1.14.16.- | - | -
indole-3-carboxylate carboxy-lyase | H+ + 1H-indole-3-carboxylate <-> CO2 + indol | cytosol | 4.1.1.92 | - | -
RXN-1407 | Glycerol-3-phosphate + indol -> 2 H+ + Indoleglycerol phosphate | cytosol | - | - | -
RXN-1407 | indol + DL-Glyceryl 1-phosphate -> 2 H+ + Indoleglycerol phosphate | cytosol | - | - | -
RXN-1407 | Glycerol-3-phosphate + indol -> 2 H+ + Indoleglycerol phosphate | cytosol | - | - | -
rxn40852_c | H2O2 + indol -> H2O + 1,2-dihydro-3H-indol-3-one | cytosol | 1.11.2.M1 | - | -
rxn43926_c | NADH + O2 + H+ + indol -> H2O + NAD + Indoxyl | cytosol | - | - | -
rxn47545_c | H2O2 + indol -> H2O + Indolin-2-one | cytosol | - | - | -
D-Glycero-D-Manno-Heptose 7-Phosphate Aldose-Ketose-Isomerase | Sedoheptulose7-phosphate <-> D-Glycero-D-manno-heptose 7-phosphate | cytosol | - | - | -
rxn42096_c | Sedoheptulose7-phosphate -> Phosphate + (2S,3S,4S,5S)-2,3,4,5-tetrahydroxy-5-(hydroxymethyl)cyclohexan-1-one | cytosol | 4.2.3.155 | - | -
mannitol-1-phosphate dehydrogenase | NADP + 1-O-phosphonato-D-mannitol <-> NADPH + H+ + 6-O-phosphonato-beta-D-fructofuranose | cytosol | 1.1.1.- | - | -
rxn47869_c | Phosphate + 6-Phosphosucrose <-> Glucose-1-phosphate + 6-O-phosphonato-beta-D-fructofuranose | cytosol | 2.4.1.329 | - | -
GDP-D-glucose phosphorylase | Phosphate + GDP-glucose <-> GDP + Glucose-1-phosphate | cytosol | 2.7.7.78 | - | -
GDP-D-glucose phosphorylase | Phosphate + GDP-glucose <-> GDP + Glucose-1-phosphate | cytosol | 2.7.7.78 | - | -
GDP-D-glucose phosphorylase | Phosphate + GDP-glucose <-> GDP + Glucose-1-phosphate | cytosol | 2.7.7.78 | - | -
RXN4FS-13 | Glucose-1-phosphate + GDP-L-galactose <-> GDP-glucose + L-Galactose 1-phosphate | cytosol | - | - | -
RXN-10786 | Phosphate + GDP-glucose <-> GDP + Glucose-1-P | cytosol | - | - | -
RXN-11505 | PPi + UDP-GLUCOSE <-> UTP + Glucose-1-P | cytosol | - | - | -
UTP:[protein-PII] uridylyltransferase | UTP + [Protein-PII] <-> PPi + H+ + Uridylyl-[protein-PII] | cytosol | 2.7.7.59 | - | -
mevalonate kinase (utp) | UTP + Mevalonic acid <-> UDP + H+ + 5-phosphomevalonate | cytosol | - | - | -
mevalonate kinase (gtp) | GTP + Mevalonic acid <-> GDP + H+ + 5-phosphomevalonate | cytosol | - | - | -
UAGDP2 | UTP + D-Glucosamine1-phosphate <-> PPi + UDP-glucosamine | cytosol | - | - | -
UDPglucosamine 4-epimerase | UDP-glucosamine <-> UDP-galactosamine | cytosol | 5.1.3.16 | - | -
RNA replication, Shewanella oneidensis | 100 H2O + 127 ATP + 23 GTP + 23 CTP + 27 UTP <-> 100 ADP + 100 Phosphate + 100 PPi + 200 H+ + RNA, Shewanella oneidensis MR-1 | cytosol | - | - | -
Utp-Monosaccharide-1-Phosphate Uridylyltransferase | UTP + Sugar-1-Phosphate <-> PPi + H+ + UDP-sugar(2-) | cytosol | 2.7.7.64 | - | -
Utp-Monosaccharide-1-Phosphate Uridylyltransferase | UTP + L-Fuculose1-phosphate <-> PPi + UDP-fucose | cytosol | 2.7.7.64 | - | -
Utp-Monosaccharide-1-Phosphate Uridylyltransferase | UTP + L-Xylulose 1-phosphate <-> PPi + UDP-D-xylulose | cytosol | 2.7.7.64 | - | -
Utp-Monosaccharide-1-Phosphate Uridylyltransferase | UTP + alpha-L-galactose-1-phosphate <-> PPi + UDP-galactose | cytosol | 2.7.7.64 | - | -
UDPgalactose:UDP-N-acetyl-D-glucosamine galactosephosphotransferase | UDP-N-acetylglucosamine + UDP-galactose -> H+ + UMP + UDP-N-acetyl-6-(D-galactose-1-phospho)-D-glucosamine | cytosol | 2.7.8.18 | - | -
Udpgalactose:N-Acetyl-Beta-D-Glucosaminylglycopeptide Beta-1,4-Galactosyltransferase | UDP-galactose + N-Acetyl-beta-D-glucosaminyl-glycopeptide <-> UDP + beta-D-Galactosyl-1,4-N-acetyl-beta-D-glucosaminylglycopeptide | cytosol | 2.4.1.38 | - | -
UDPgalactose:beta-D-galactosyl-beta-1,4-N-acetyl-D-glucosaminyl- | UDP-galactose + beta-D-Galactosyl-beta-1,4-N-acetyl-D-glucosaminylglycopeptide <-> UDP + alpha-D-Galactosyl-1,3-D-galactosylbeta-1,4-N-acetyglucosaminyl- glycopeptide | cytosol | 2.4.1.87 | - | -
Udpgalactose:Beta-D-Galactosyl-1,4-N-Acetyl-D-Glucosaminide Alpha-1,3-Galactosyltransferase | UDP-galactose + beta-D-Galactosyl-1,4-N-acetyl-D-glucosaminyl-R <-> UDP + alpha-D-Galactosyl-1,3-beta-D-galactosyl-1,4-N-acetyl-D- glucosaminyl-R | cytosol | 2.4.1.87 | - | -
UDPgalactose:galactogen beta-1,6-D-galactosyltransferase | UDP-galactose + Galactogen <-> UDP + 1,6-beta-D-Galactosylgalactogen | cytosol | 2.4.1.205 | - | -
Udpgalactose:2-(2-Hydroxyacyl)Sphingosine 1-Beta-D-Galactosyl Transferase | UDP-galactose + 2-(2-Hydroxyacyl)sphingosine <-> UDP + 1-(beta-D-Galactosyl)-2-(2-hydroxyacyl)sphingosine | cytosol | 2.4.1.45 | - | -
Udpgalactose:D-Galactosyl-1,4-Beta-D-Glucosyl-R Beta-1,3-Galactosyltransferase | UDP-galactose + D-Galactosyl-1,4-beta-D-glucosyl-R <-> UDP + D-Galactosyl-1,3-beta-D-galactosyl-1,4-beta-D-glucosyl-R | cytosol | 2.4.1.179 | - | -